Pathway: Ether lipid metabolism - Coxiella burnetii Dugway 5J108-111
KEGG pathway cbd00565
Organism: Coxiella burnetii Dugway 5J108-111 (Prokaryotes > Bacteria > other Gammaproteobacteria > Coxiella)
Projected from a reference pathway through KEGG orthologs, so not all of it need apply to this organism.
Class: Metabolism > Lipid metabolism

[Reactions]
* O-1-Alk-1-enyl-2-acyl-sn-glycero-3-phosphoethanolamine => 1-(1-Alkenyl)-sn-glycero-3-phosphoethanolamine. O-1-Alk-1-enyl-2-acyl-sn-glycero-3-phosphoethanolamine + H2O <=> 1-(1-Alkenyl)-sn-glycero-3-phosphoethanolamine + Carboxylate (R07379, EC 3.1.1.4). Catalysed by phospholipase A1/A2: CBUD_1587.
* 1-Radyl-2-acyl-sn-glycero-3-phosphocholine => 1-Organyl-2-lyso-sn-glycero-3-phosphocholine. 1-Radyl-2-acyl-sn-glycero-3-phosphocholine + H2O <=> 1-Organyl-2-lyso-sn-glycero-3-phosphocholine + Carboxylate (R07387, EC 3.1.1.4). Catalysed by phospholipase A1/A2: CBUD_1587.
